One subsystem of Path2Models BMID000000140236, a genome-scale metabolic model of Azospira oryzae (strain ATCC BAA-33 / DSM 13638 / PS): 7 reactions and 10 genes.
The model assigns no subsystems; reactions are grouped by the KEGG pathway of their KEGG reaction, so a group may be only a fragment of its pathway. Arrows are two-way because the pipeline did not curate directions.

1. alpha-D-Glucose 6-phosphate ketol-isomerase, EC 5.3.1.9
   beta-D-fructofuranose 6-phosphate(2-) <-> alpha-D-glucose 6-phosphate(2-)  (intracellular)
   Genes: Dsui_1239 or MetaCyc_GHAS_1239_MONOMER

2. alpha-D-Glucose 1-phosphate 1,6-phosphomutase, EC 5.4.2.10, 5.4.2.2, 5.4.2.5, 5.4.2.6, 5.4.2.8
   alpha-D-glucose 6-phosphate(2-) <-> alpha-D-glucose 1-phosphate(2-)  (intracellular)
   Genes: Dsui_3344

3. UTP:alpha-D-glucose-1-phosphate uridylyltransferase, EC 2.7.7.9
   H(+) + diphosphate(3-) + UDP-D-glucose(2-) <-> H(+) + UTP (3-) + alpha-D-glucose 1-phosphate(2-)  (intracellular)
   Genes: Dsui_2700 or MetaCyc_GHAS_2699_MONOMER

4. CTP:alpha-D-glucose-1-phosphate cytidylyltransferase, EC 2.7.7.33
   H(+) + diphosphate(3-) + CDP-D-glucose(2-) <-> H(+) + CTP(3-) + alpha-D-glucose 1-phosphate(2-)  (intracellular)
   Genes: Dsui_0073 or MetaCyc_GHAS_73_MONOMER

5. UDP-glucose:NAD+ 6-oxidoreductase, EC 1.1.1.22
   H2O + UDP-D-glucose(2-) + 2 NAD(+) <-> 3 H(+) + 2 NADH(2-) + UDP-alpha-D-glucuronate(3-)  (intracellular)
   Genes: Dsui_1947

6. UDP-glucuronate 4-epimerase, EC 5.1.3.6
   UDP-alpha-D-galacturonate <-> UDP-alpha-D-glucuronate(3-)  (intracellular)
   Genes: Dsui_0401

7. ATP:D-fructose 6-phosphotransferase, EC 2.7.1.1, 2.7.1.4
   H(+) + ADP + beta-D-fructofuranose 6-phosphate(2-) <-> beta-D-fructofuranose + ATP  (intracellular)
   Genes: Dsui_0801

Subsystem: Starch and sucrose metabolism